One subsystem of 32021.6 (emmamglass/Bacterial_Pathogens_GENRE_Database), a genome-scale metabolic model of Campylobacter jejuni subsp. doylei: 24 reactions and 20 genes.
The model file names no subsystems; reactions are grouped by the subsystem or pathway that their identifiers have in BiGG, VMH, KEGG or MetaCyc, so a group may be only a fragment of its pathway.
Gene identifiers with a prefix, such as cjd:JJD26997_0795, appear to be sequence matches in KEGG and can belong to other species.

1. Carbamoyl-phosphate:L-ornithine carbamoyltransferase, EC 2.1.3.3
   Ornithine + Carbamoylphosphate → Citrulline + Phosphate + H+  (cytosol)
   Genes: cjd:JJD26997_0795

2. Urea-1-carboxylate amidohydrolase, EC 3.5.1.54
   Allophanate + H2O + 3 H+ → 2 CO2 + 2 NH3  (cytosol)
   Genes: acb:A1S_1269 or psb:Psyr_2720

3. 4-Guanidinobutanamide amidohydrolase, EC 3.5.1.4
   4-Guanidinobutanamide + H2O → 4-Guanidinobutanoate + NH3  (cytosol)
   Genes: lagg:B0E33_10030 or vei:Veis_0353

4. carboxyspermidine carboxy-lyase (spermidine-forming), EC 4.1.1.-, 4.1.1.96
   (2S)-2-amino-5-[(3-aminopropyl)amino]pentanoate + H+ → CO2 + Spermidine  (cytosol)
   Genes: cjd:JJD26997_1867

5. carboxynorspermidine carboxy-lyase (norspermidine-forming), EC 4.1.1.-, 4.1.1.96
   (2S)-2-amino-4-[(3-aminopropyl)amino]butanoate + H+ → Bis(3-aminopropyl)amine + CO2  (cytosol)
   Genes: cjd:JJD26997_1867

6. 2-N-acetyl-L-ornithine:2-oxoglutarate 5-aminotransferase, EC 2.6.1.11
   N-Acetylornithine + 2-Oxoglutarate ⇌ 2-Acetamido-5-oxopentanoate + L-Glutamate  (cytosol)
   Genes: cjd:JJD26997_0225

7. ATP-L-glutamate 5-phosphotransferase, EC 2.7.2.11
   ATP + L-Glutamate ⇌ L-Glutamyl 5-phosphate + ADP  (cytosol)
   Genes: cje:Cj0097

8. Glutamate-5-Semialdehyde Dehydrogenase, Glyoxysome, EC 1.2.1.41
   NADPH + H+ + L-Glutamyl 5-phosphate → NADP + Phosphate + L-Glutamate5-semialdehyde  (cytosol)
   Genes: cju:C8J_0519

9. L-Glutamate 5-semialdehyde:NAD+ oxidoreductase, EC 1.2.1.88, 1.5.1.12
   L-Glutamate5-semialdehyde + H2O + NAD ⇌ NADH + L-Glutamate + 2 H+  (cytosol)
   Genes: cjd:JJD26997_1855

10. Amino-Acid N-Acetyltransferase, EC 2.3.1.1
   Acetyl-CoA + L-Glutamate → N-Acetyl-L-glutamate + CoA + H+  (cytosol)
   Genes: cjd:JJD26997_0223

11. ACETYLGLUTKIN-RXN, EC 2.7.2.8
   ATP + N-Acetyl-L-glutamate ⇌ ADP + n-acetylglutamyl-phosphate  (cytosol)
   Genes: cjd:JJD26997_0224

12. N-Acetyl-G-Glutamyl-Phosphate Reductase, Irreversible, Mitochondrial, EC 1.2.1.38
   n-acetylglutamyl-phosphate + NADPH + H+ ⇌ NADP + Phosphate + 2-Acetamido-5-oxopentanoate  (cytosol)
   Genes: cjd:JJD26997_0222

13. L-erythro-4-Hydroxyglutamate:2-oxoglutarate aminotransferase, EC 2.6.1.1, 2.6.1.23
   (2S,4R)-2-amino-4-hydroxypentanedioate + 2-Oxoglutarate ⇌ (2R)-2-hydroxy-4-oxopentanedioate + L-Glutamate  (cytosol)
   Genes: cjd:JJD26997_1250

14. Proline Racemase, EC 5.1.1.4
   L-Proline → D-Proline  (cytosol)
   Genes: hdi:HDIA_0807

15. L-proline:(acceptor) oxidoreductase, EC 1.5.99.8
   L-Proline + A ⇌ 1-Pyrroline-5-carboxylate + AH2  (cytosol)
   Genes: cjd:JJD26997_1855

16. 1-pyrroline-5-carboxylate reductase, EC 1.5.1.2
   NADP + L-Proline ⇌ NADPH + 2 H+ + 1-Pyrroline-5-carboxylate  (cytosol)
   Genes: cjd:JJD26997_0647

17. 1-pyrroline-5-carboxylate reductase, EC 1.5.1.2
   NAD + L-Proline ⇌ NADH + 2 H+ + 1-Pyrroline-5-carboxylate  (cytosol)
   Genes: cjd:JJD26997_0647

18. L-erythro-4-Hydroxyglutamate:NAD+ oxidoreductase, EC 1.5.1.12, 1.5.99.8
   4-Hydroxy-L-glutamate + NADH + 2 H+ ⇌ L-4-Hydroxyglutamatesemialdehyde + H2O + NAD  (cytosol)
   Genes: cjd:JJD26997_1855

19. HPROa, EC 1.5.1.2
   trans-4-Hydroxy-L-proline + NAD ⇌ NADH + 2 H+ + 3-Hydroxy-L-1-pyrroline-5-carboxylate  (cytosol)
   Genes: cjd:JJD26997_0647

20. L-hydroxyproline dehydrogenase (NADP), EC 1.5.1.2
   NADP + trans-4-Hydroxy-L-proline ⇌ NADPH + 2 H+ + 3-Hydroxy-L-1-pyrroline-5-carboxylate  (cytosol)
   Genes: cjd:JJD26997_0647

21. ARGDC, EC 4.1.1.19
   L-Arginine + H+ ⇌ Agmatine + CO2  (cytosol)
   Genes: cjd:JJD26997_1248

22. AGMATINE-DEIMINASE-RXN, EC 3.5.3.12
   H2O + Agmatine → NH3 + N-Carbamoylputrescine  (cytosol)
   Genes: cjd:JJD26997_1172

23. N-Carbamoylputrescine amidohydrolase, EC 3.5.1.53
   N-Carbamoylputrescine + H2O + 2 H+ → Putrescine + CO2 + NH3  (cytosol)
   Genes: cjd:JJD26997_1170

24. Acetyl-Coa:Putrescine N-Acetyltransferase, EC 2.3.1.57
   Acetyl-CoA + Putrescine → N-Acetylputrescine + CoA + H+  (cytosol)
   Genes: fnu:FN1057

Subsystem: Arginine and proline metabolism